Cardiolipin Biosynthesis CL(8:0/11:0/17:0/a-21:0) (SMP0226703)

Organism: Homo sapiens
Category: Metabolite Pathway / Metabolic

Description:
Cardiolipin (CL) is an important component of the inner mitochondrial membrane where it constitutes about 20% of the total lipid composition. It is essential for the optimal function of numerous enzymes that are involved in mitochondrial energy metabolism (Wikipedia). Cardiolipin biosynthesis occurs mainly in the mitochondria, but there also exists an alternative synthesis route for CDP-diacylglycerol that takes place in the endoplasmic reticulum. This second route may supplement this pathway. All membrane-localized enzymes are coloured dark green in the image. First, dihydroxyacetone phosphate (or glycerone phosphate) from glycolysis is used by the cytosolic enzyme glycerol-3-phosphate dehydrogenase [NAD(+)] to synthesize sn-glycerol 3-phosphate. Second, the mitochondrial outer membrane enzyme glycerol-3-phosphate acyltransferase esterifies an acyl-group to the sn-1 position of sn-glycerol 3-phosphate to form 1-acyl-sn-glycerol 3-phosphate (lysophosphatidic acid or LPA). Third, the enzyme 1-acyl-sn-glycerol-3-phosphate acyltransferase converts LPA into phosphatidic acid (PA or 1,2-diacyl-sn-glycerol 3-phosphate) by esterifying an acyl-group to the sn-2 position of the glycerol backbone. PA is then transferred to the inner mitochondrial membrane to continue cardiolipin synthesis. Fourth, magnesium-dependent phosphatidate cytidylyltransferase catalyzes the conversion of PA into CDP-diacylglycerol. Fifth, CDP-diacylglycerol--glycerol-3-phosphate 3-phosphatidyltransferase synthesizes phosphatidylglycerophosphate (PGP). Sixth, phosphatidylglycerophosphatase and protein-tyrosine phosphatase dephosphorylates PGP to form phosphatidylglycerol (PG). Last, cardiolipin synthase catalyzes the synthesis of cardiolipin by transferring a phosphatidyl group from a second CDP-diacylglycerol to PG. It requires a divalent metal cation cofactor.

References:
PMID 16678169, PMID 21173190, PMID 22409430, PMID 16460752, PMID 24549054, PMID 7772607, PMID 14702039, PMID 17974005